One subsystem of ECOR55_model (tsuruubi/ECORMA), a genome-scale metabolic model of an organism or community that the file does not name: 15 reactions and 20 genes.
The model file names no subsystems; reactions are grouped by the subsystem or pathway that their identifiers have in BiGG, VMH, KEGG or MetaCyc, so a group may be only a fragment of its pathway.

1. Murein polymerizing transglycosylase
   2 Undecaprenyl-diphospho-N-acetylmuramoyl-(N-acetylglucosamine)-L-ala-D-glu-meso-2,6-diaminopimeloyl-D-ala-D-ala [cytosol] => 2 H+ [cytosol] + Two linked disacharide pentapeptide murein units (uncrosslinked, middle of chain) [periplasm] + 2 Undecaprenyl diphosphate [cytosol]
   Genes: ECOR55_cds_0830 or ECOR55_cds_1549 or ECOR55_cds_3177 or ECOR55_cds_3930 or (ECOR55_cds_0069 and ECOR55_cds_0830) or (ECOR55_cds_0830 and ECOR55_cds_3177) or (ECOR55_cds_0830 and ECOR55_cds_3930) or (ECOR55_cds_0069 and ECOR55_cds_0830 and ECOR55_cds_3023) or (ECOR55_cds_0830 and ECOR55_cds_1237 and ECOR55_cds_3023) or (ECOR55_cds_0830 and ECOR55_cds_3023 and ECOR55_cds_3177) or (ECOR55_cds_0830 and ECOR55_cds_3023 and ECOR55_cds_3930)
   MetaNetX MNXR143249

2. Murein crosslinking transpeptidase 1A:(A2pm->D-ala) (periplasm)
   Two linked disacharide pentapeptide murein units (uncrosslinked, middle of chain) => D-Alanine + Two disacharide linked murein units, pentapeptide crosslinked tetrapeptide (A2pm->D-ala) (middle of chain)  (periplasm)
   Genes: ECOR55_cds_1550 or ECOR55_cds_3018 or ECOR55_cds_3177 or ECOR55_cds_3930 or (ECOR55_cds_1550 and ECOR55_cds_3018 and ECOR55_cds_3177) or (ECOR55_cds_1550 and ECOR55_cds_3018 and ECOR55_cds_3930)
   MetaNetX MNXR101426

3. Murein D,D-carboxypeptidase (murein5px4p) (periplasm), EC 3.4.16.4
   H2O + Two disacharide linked murein units, pentapeptide crosslinked tetrapeptide (A2pm->D-ala) (middle of chain) => D-Alanine + Two disacharide linked murein units, tetrapeptide corsslinked tetrapeptide (A2pm->D-ala) (middle of chain)  (periplasm)
   Genes: ECOR55_cds_0619 or ECOR55_cds_1211 or ECOR55_cds_1315 or ECOR55_cds_1547 or ECOR55_cds_3989 or ECOR55_cds_4568
   MetaNetX MNXR143206

4. Murein L,D-carboxypeptidase (murein5px4p) (periplasm), EC 3.4.17.13
   H2O + Two disacharide linked murein units, pentapeptide crosslinked tetrapeptide (A2pm->D-ala) (middle of chain) => D-Alanyl-D-alanine + Two disacharide linked murein units, tripeptide crosslinked tetrapeptide (A2pm->D-ala) (middle of chain)  (periplasm)
   Genes: ECOR55_cds_0600 or ECOR55_cds_0702 or ECOR55_cds_0875 or ECOR55_cds_2186 or ECOR55_cds_4700
   MetaNetX MNXR143237

5. Murein crosslinking transpeptidase 1B:(A2pm->A2pm) (periplasm)
   Two linked disacharide pentapeptide murein units (uncrosslinked, middle of chain) => D-Alanyl-D-alanine + Two disacharide linked murein units, pentapeptide corsslinked tripeptide (A2pm->A2pm) (middle of chain)  (periplasm)
   Genes: ECOR55_cds_0702 or ECOR55_cds_2186 or ECOR55_cds_3177 or ECOR55_cds_3930
   MetaNetX MNXR143204

6. Murein L,D-carboxypeptidase (murein5px3p) (periplasm), EC 3.4.17.13
   H2O + Two disacharide linked murein units, pentapeptide corsslinked tripeptide (A2pm->A2pm) (middle of chain) => D-Alanyl-D-alanine + Two disacharide linked murein units, tripeptide crosslinked tripeptide (A2pm->A2pm) (middle of chain)  (periplasm)
   Genes: ECOR55_cds_0600 or ECOR55_cds_0702 or ECOR55_cds_0875 or ECOR55_cds_2186 or ECOR55_cds_4700
   MetaNetX MNXR143241

7. Murein D,D-carboxypeptidase (murein5p5p) (periplasm), EC 3.4.16.4
   H2O + Two linked disacharide pentapeptide murein units (uncrosslinked, middle of chain) => D-Alanine + Two linked disacharide pentapeptide and tetrapeptide murein units (uncrosslinked, middle of chain)  (periplasm)
   Genes: ECOR55_cds_0619 or ECOR55_cds_1211 or ECOR55_cds_1315 or ECOR55_cds_1547 or ECOR55_cds_3989 or ECOR55_cds_4568
   MetaNetX MNXR101431

8. Murein D,D-carboxypeptidase (murein5p4p) (periplasm), EC 3.4.16.4
   H2O + Two linked disacharide pentapeptide and tetrapeptide murein units (uncrosslinked, middle of chain) => D-Alanine + Two linked disacharide tetrapeptide murein units (uncrosslinked, middle of chain)  (periplasm)
   Genes: ECOR55_cds_0619 or ECOR55_cds_1211 or ECOR55_cds_1315 or ECOR55_cds_1547 or ECOR55_cds_3989 or ECOR55_cds_4568
   MetaNetX MNXR143208

9. Murein L,D-carboxypeptidase (murein4p4p) (periplasm), EC 3.4.17.13
   H2O + Two linked disacharide tetrapeptide murein units (uncrosslinked, middle of chain) => D-Alanine + Two linked disacharide tetrapeptide and tripeptide murein units (uncrosslinked, middle of chain)  (periplasm)
   Genes: ECOR55_cds_0600 or ECOR55_cds_0702 or ECOR55_cds_0875 or ECOR55_cds_2186 or ECOR55_cds_4700
   MetaNetX MNXR143238

10. Murein L,D-carboxypeptidase (murein4p3p) (periplasm), EC 3.4.17.13
   H2O + Two linked disacharide tetrapeptide and tripeptide murein units (uncrosslinked, middle of chain) => D-Alanine + Two linked disacharide tripeptide murein units (uncrosslinked, middle of chain)  (periplasm)
   Genes: ECOR55_cds_0600 or ECOR55_cds_0702 or ECOR55_cds_0875 or ECOR55_cds_2186 or ECOR55_cds_4700
   MetaNetX MNXR143240

11. Murein L,D-carboxypeptidase (murein5p5p) (periplasm), EC 3.4.17.13
   H2O + Two linked disacharide pentapeptide murein units (uncrosslinked, middle of chain) => D-Alanyl-D-alanine + Two linked disacharide pentapeptide and tripeptide murein units (uncrosslinked, middle of chain)  (periplasm)
   Genes: ECOR55_cds_0600 or ECOR55_cds_0702 or ECOR55_cds_0875 or ECOR55_cds_2186 or ECOR55_cds_4700
   MetaNetX MNXR143239

12. Murein D,D-carboxypeptidase (murein5p3p) (periplasm), EC 3.4.16.4
   H2O + Two linked disacharide pentapeptide and tripeptide murein units (uncrosslinked, middle of chain) => D-Alanine + Two linked disacharide tetrapeptide and tripeptide murein units (uncrosslinked, middle of chain)  (periplasm)
   Genes: ECOR55_cds_0619 or ECOR55_cds_1211 or ECOR55_cds_1315 or ECOR55_cds_1547 or ECOR55_cds_3989 or ECOR55_cds_4568
   MetaNetX MNXR143209

13. Murein polymerizing transglycosylase 2 (three linked units)
   Two linked disacharide pentapeptide murein units (uncrosslinked, middle of chain) [periplasm] + Undecaprenyl-diphospho-N-acetylmuramoyl-(N-acetylglucosamine)-L-ala-D-glu-meso-2,6-diaminopimeloyl-D-ala-D-ala [cytosol] => H+ [cytosol] + Three linked disacharide pentapeptide murein units (uncrosslinked, middle of chain) [periplasm] + Undecaprenyl diphosphate [cytosol]
   Genes: ECOR55_cds_0830 or ECOR55_cds_1549 or ECOR55_cds_3177 or ECOR55_cds_3930 or (ECOR55_cds_0069 and ECOR55_cds_0830) or (ECOR55_cds_0830 and ECOR55_cds_3177) or (ECOR55_cds_0830 and ECOR55_cds_3930) or (ECOR55_cds_0069 and ECOR55_cds_0830 and ECOR55_cds_3023) or (ECOR55_cds_0830 and ECOR55_cds_1237 and ECOR55_cds_3023) or (ECOR55_cds_0830 and ECOR55_cds_3023 and ECOR55_cds_3177) or (ECOR55_cds_0830 and ECOR55_cds_3023 and ECOR55_cds_3930)
   MetaNetX MNXR143250

14. Murein crosslinking transpeptidase 1A:(A2pm->D-ala) (periplasm)
   Three linked disacharide pentapeptide murein units (uncrosslinked, middle of chain) => 2 D-Alanine + Three disacharide linked murein units (pentapeptide crosslinked tetrapeptide (A2pm->D-ala) tetrapeptide corsslinked tetrapeptide (A2pm->D-ala)) (middle of chain)  (periplasm)
   Genes: ECOR55_cds_1550 or ECOR55_cds_3018 or ECOR55_cds_3177 or ECOR55_cds_3930 or (ECOR55_cds_1550 and ECOR55_cds_3018 and ECOR55_cds_3177) or (ECOR55_cds_1550 and ECOR55_cds_3018 and ECOR55_cds_3930)
   MetaNetX MNXR143205

15. Murein D,D-carboxypeptidase (murein5px4px4p) (periplasm), EC 3.4.16.4
   H2O + Three disacharide linked murein units (pentapeptide crosslinked tetrapeptide (A2pm->D-ala) tetrapeptide corsslinked tetrapeptide (A2pm->D-ala)) (middle of chain) => D-Alanine + Three disacharide linked murein units (tetrapeptide crosslinked tetrapeptide (A2pm->D-ala) & tetrapeptide corsslinked tetrapeptide (A2pm->D-ala)) (middle of chain)  (periplasm)
   Genes: ECOR55_cds_0619 or ECOR55_cds_1211 or ECOR55_cds_1315 or ECOR55_cds_1547 or ECOR55_cds_3989 or ECOR55_cds_4568
   MetaNetX MNXR143207

Genes: ECOR55_cds_1550, ECOR55_cds_3018, ECOR55_cds_3177, ECOR55_cds_3930, ECOR55_cds_0702, ECOR55_cds_2186, ECOR55_cds_0619, ECOR55_cds_1211, ECOR55_cds_1315, ECOR55_cds_1547, ECOR55_cds_3989, ECOR55_cds_4568, ECOR55_cds_0600, ECOR55_cds_0875, ECOR55_cds_4700, ECOR55_cds_0830, ECOR55_cds_1549, ECOR55_cds_0069, ECOR55_cds_3023, ECOR55_cds_1237

Subsystem: Murein Biosynthesis